KBase model GCF_000144645.1: Glyoxylate and dicarboxylate metabolism
Organism: Thermosediminibacter oceani DSM 16646
5 reactions and 4 genes.
The model file names no subsystems; reactions are grouped by the subsystem or pathway that their identifiers have in BiGG, VMH, KEGG or MetaCyc, so a group may be only a fragment of its pathway.

1. (R,R)-tartrate hydro-lyase (oxaloacetate-forming), EC 4.2.1.32
   Tartrate -> H2O + Oxaloacetate  (cytosol)
   Genes: TOCE_RS09200 or TOCE_RS09205

2. 4-hydroxy-2-oxoglutarate glyoxylate-lyase (pyruvate-forming), EC 4.1.3.16, 4.1.3.42
   4-Hydroxy-2-oxoglutarate <-> Pyruvate + Glyoxalate  (cytosol)
   Genes: TOCE_RS09545

3. Formate:NAD+ oxidoreductase, EC 1.17.1.9, 1.2.1.2
   NAD + Formate -> NADH + CO2  (cytosol)
   Genes: TOCE_RS11170

4. glycolaldehyde:NAD+ oxidoreductase, EC 1.2.1.21
   H2O + NAD + Glycolaldehyde -> NADH + 2 H+ + Glycolate  (cytosol)

5. Glycolate:oxygen 2-oxidoreductase, EC 1.1.3.15
   O2 + Glycolate -> H2O2 + Glyoxalate  (cytosol)